O-Antigen nucleotide sugar biosynthesis - Aeromonas salmonicida O23A
KEGG pathway aeo00541
Organism: Aeromonas salmonicida O23A (Prokaryotes > Bacteria > other Gammaproteobacteria > Aeromonas)
The steps and any description are KEGG's general ones. This genome's genes are matched to them by orthology.
Class: Metabolism > Glycan biosynthesis and metabolism

## Und-P-alpha-L-Ara4N biosynthesis, UDP-Glc => UDP-L-Ara4FN => Und-P-alpha-L-Ara4N (module M00761, complete in this genome)
(1) UDP-glucose => UDP-glucuronate. UDP-glucose + H2O + 2 NAD+ <=> UDP-glucuronate + 2 NADH + 2 H+ (R00286, EC 1.1.1.22). Catalysed by UDPglucose 6-dehydrogenase: O23A_p0665, O23A_p2672.
(2) UDP-glucuronate => UDP-L-Ara4O. UDP-glucuronate + NAD+ <=> UDP-L-Ara4O + CO2 + NADH + H+ (R07658, EC 1.1.1.305). Catalysed by UDP-4-amino-4-deoxy-L-arabinose formyltransferase / UDP-glucuronic acid dehydrogenase (UDP-4-keto-hexauronic acid decarboxylating): O23A_p2676.
(3) UDP-L-Ara4O => UDP-L-Ara4N. UDP-L-Ara4O + L-Glutamate <=> UDP-L-Ara4N + 2-Oxoglutarate (R07659, EC 2.6.1.87). Catalysed by UDP-4-amino-4-deoxy-L-arabinose-oxoglutarate aminotransferase: O23A_p2674.
(4) UDP-L-Ara4N => UDP-L-Ara4FN. 10-Formyltetrahydrofolate + UDP-L-Ara4N <=> Tetrahydrofolate + UDP-L-Ara4FN (R07660, EC 2.1.2.13). Catalysed by UDP-4-amino-4-deoxy-L-arabinose formyltransferase / UDP-glucuronic acid dehydrogenase (UDP-4-keto-hexauronic acid decarboxylating): O23A_p2676.
(5) UDP-L-Ara4FN => Undecaprenyl phosphate alpha-L-Ara4FN. UDP-L-Ara4FN + di-trans,poly-cis-Undecaprenyl phosphate <=> Undecaprenyl phosphate alpha-L-Ara4FN + UDP (R07661, EC 2.4.2.53). Catalysed by undecaprenyl-phosphate 4-deoxy-4-formamido-L-arabinose transferase: O23A_p2675.
(6) Undecaprenyl phosphate alpha-L-Ara4FN => Undecaprenyl phosphate alpha-L-Ara4N. Undecaprenyl phosphate alpha-L-Ara4FN + H2O <=> Undecaprenyl phosphate alpha-L-Ara4N + Formate (R07662, EC 3.5.1.-). Catalysed by undecaprenyl phosphate-alpha-L-ara4FN deformylase: O23A_p2677.

## ADP-LDmanHep biosynthesis, sedoheptulose-7P => ADP-LDmanHep (module M00064, complete in this genome)
(1) Sedoheptulose 7-phosphate <=> D-glycero-beta-D-manno-Heptose 7-phosphate (R05645, EC 5.3.1.28). Catalysed by D-sedoheptulose 7-phosphate isomerase: O23A_p1995.
(2) D-glycero-beta-D-manno-Heptose 7-phosphate => D-glycero-beta-D-manno-Heptose 1,7-bisphosphate. ATP + D-glycero-beta-D-manno-Heptose 7-phosphate <=> ADP + D-glycero-beta-D-manno-Heptose 1,7-bisphosphate (R05646, EC 2.7.1.167). Catalysed by D-beta-D-heptose 7-phosphate kinase / D-beta-D-heptose 1-phosphate adenosyltransferase: O23A_p3128.
(3) D-glycero-beta-D-manno-Heptose 1,7-bisphosphate => D-glycero-beta-D-manno-Heptose 1-phosphate. D-glycero-beta-D-manno-Heptose 1,7-bisphosphate + H2O <=> D-glycero-beta-D-manno-Heptose 1-phosphate + Orthophosphate (R05647, EC 3.1.3.82). Catalysed by D-glycero-D-manno-heptose 1,7-bisphosphate phosphatase: O23A_p4000.
(4) D-glycero-beta-D-manno-Heptose 1-phosphate => ADP-D-glycero-beta-D-manno-heptose. ATP + D-glycero-beta-D-manno-Heptose 1-phosphate <=> Diphosphate + ADP-D-glycero-beta-D-manno-heptose (R05644, EC 2.7.7.70). Catalysed by D-beta-D-heptose 7-phosphate kinase / D-beta-D-heptose 1-phosphate adenosyltransferase: O23A_p3128.
(5) ADP-D-glycero-beta-D-manno-heptose <=> ADP-L-glycero-beta-D-manno-heptose (R05176, EC 5.1.3.20). Catalysed by ADP-L-glycero-D-manno-heptose 6-epimerase: O23A_p3770.

## CMP-KDO biosynthesis, ribulose-5P => CMP-KDO (module M00063, complete in this genome)
(1) D-Ribulose 5-phosphate <=> D-Arabinose 5-phosphate. D-Arabinose 5-phosphate <=> D-Ribulose 5-phosphate (R01530, EC 5.3.1.13). Catalysed by arabinose-5-phosphate isomerase: O23A_p3280.
(2) D-Arabinose 5-phosphate => 3-Deoxy-D-manno-octulosonate 8-phosphate. 3-Deoxy-D-manno-octulosonate 8-phosphate + Orthophosphate <=> Phosphoenolpyruvate + D-Arabinose 5-phosphate + H2O (R03254, EC 2.5.1.55). Catalysed by 2-dehydro-3-deoxyphosphooctonate aldolase (KDO 8-P synthase): O23A_p0336.
(3) 3-Deoxy-D-manno-octulosonate 8-phosphate => 3-Deoxy-D-manno-octulosonate. 3-Deoxy-D-manno-octulosonate 8-phosphate + H2O <=> 3-Deoxy-D-manno-octulosonate + Orthophosphate (R03350, EC 3.1.3.45). Catalysed by 3-deoxy-D-manno-octulosonate 8-phosphate phosphatase (KDO 8-P phosphatase): O23A_p3279.
(4) 3-Deoxy-D-manno-octulosonate => CMP-3-deoxy-D-manno-octulosonate. CTP + 3-Deoxy-D-manno-octulosonate <=> Diphosphate + CMP-3-deoxy-D-manno-octulosonate (R03351, EC 2.7.7.38). Catalysed by 3-deoxy-manno-octulosonate cytidylyltransferase (CMP-KDO synthetase): O23A_p0770.

## dTDP-L-Rha biosynthesis, Glc-1P => dTDP-L-Rha (module M00793, complete in this genome)
(1) D-Glucose 1-phosphate => dTDP-glucose. dTTP + D-Glucose 1-phosphate <=> Diphosphate + dTDP-glucose (R02328, EC 2.7.7.24). Catalysed by glucose-1-phosphate thymidylyltransferase: O23A_p0654.
(2) dTDP-glucose => dTDP-4-oxo-6-deoxy-D-glucose. dTDP-glucose <=> dTDP-4-oxo-6-deoxy-D-glucose + H2O (R06513, EC 4.2.1.46). Catalysed by dTDP-glucose 4,6-dehydratase: O23A_p0653.
(3) dTDP-4-oxo-6-deoxy-D-glucose <=> dTDP-4-dehydro-beta-L-rhamnose (R06514, EC 5.1.3.13). Catalysed by dTDP-4-dehydrorhamnose 3,5-epimerase: O23A_p0672.
(4) dTDP-4-dehydro-beta-L-rhamnose => dTDP-L-rhamnose. dTDP-L-rhamnose + NADP+ <=> dTDP-4-dehydro-beta-L-rhamnose + NADPH + H+ (R02777, EC 1.1.1.133). Catalysed by dTDP-4-dehydrorhamnose reductase: O23A_p0670.

## GDP-DDmanHep biosynthesis, sedoheptulose-7P => GDP-DDmanHep (module M01028, partly present)
(1) Sedoheptulose 7-phosphate <=> D-glycero-alpha-D-manno-Heptose 7-phosphate (R09769, EC 5.3.1.28). Catalysed by D-sedoheptulose 7-phosphate isomerase: O23A_p1995.
(2) D-glycero-alpha-D-manno-Heptose 7-phosphate => D-glycero-alpha-D-manno-Heptose 1,7-bisphosphate. Reaction R09770. No gene is listed for this step.
(3) D-glycero-alpha-D-manno-Heptose 1,7-bisphosphate => D-glycero-alpha-D-manno-Heptose 1-phosphate. D-glycero-alpha-D-manno-Heptose 1,7-bisphosphate + H2O <=> D-glycero-alpha-D-manno-Heptose 1-phosphate + Orthophosphate (R09771, EC 3.1.3.83). Catalysed by D-glycero-D-manno-heptose 1,7-bisphosphate phosphatase: O23A_p4000.
(4) D-glycero-alpha-D-manno-Heptose 1-phosphate => GDP-D-glycero-alpha-D-manno-heptose. Reaction R09772. No gene is listed for this step.

## Further reactions
- UDP-N-acetyl-alpha-D-glucosamine => UDP-2-acetamido-2,6-dideoxy-beta-L-arabino-hexos-4-ulose. UDP-N-acetyl-alpha-D-glucosamine <=> UDP-2-acetamido-2,6-dideoxy-beta-L-arabino-hexos-4-ulose + H2O (R09697, EC 4.2.1.115). Catalysed by UDP-N-acetylglucosamine 4,6-dehydratase: O23A_p3865.
- UDP-N-acetyl-alpha-D-glucosamine => UDP-2-acetamido-4-dehydro-2,6-dideoxyglucose. UDP-N-acetyl-alpha-D-glucosamine <=> UDP-2-acetamido-4-dehydro-2,6-dideoxyglucose + H2O (R10266, EC 4.2.1.135). Catalysed by UDP-N-acetylglucosamine 4,6-dehydratase: O23A_p0669.
- Pseudaminic acid => CMP-pseudaminic acid. Pseudaminic acid + CTP <=> CMP-pseudaminic acid + Diphosphate (R09843, EC 2.7.7.81). Catalysed by pseudaminic acid cytidylyltransferase: O23A_p3841.
- D-Glucose 1-phosphate <=> UDP-glucose. UTP + D-Glucose 1-phosphate <=> Diphosphate + UDP-glucose (R00289, EC 2.7.7.9). Catalysed by UTP--glucose-1-phosphate uridylyltransferase: O23A_p4538.
- N-Acetyl-alpha-D-glucosamine 1-phosphate => UDP-N-acetyl-alpha-D-glucosamine. UTP + N-Acetyl-alpha-D-glucosamine 1-phosphate <=> Diphosphate + UDP-N-acetyl-alpha-D-glucosamine (R00416, EC 2.7.7.23). Catalysed by bifunctional UDP-N-acetylglucosamine pyrophosphorylase / glucosamine-1-phosphate N-acetyltransferase: O23A_p3673.

## Modules complete in this genome
- CMP-KDO biosynthesis, ribulose-5P => CMP-KDO (M00063)
- ADP-LDmanHep biosynthesis, sedoheptulose-7P => ADP-LDmanHep (M00064)
- Und-P-alpha-L-Ara4N biosynthesis, UDP-Glc => UDP-L-Ara4FN => Und-P-alpha-L-Ara4N (M00761)
- dTDP-L-Rha biosynthesis, Glc-1P => dTDP-L-Rha (M00793)
